KBase model GCF_000023705.1: Pyrimidine metabolism
Organism: Methylotenera mobilis JLW8
27 reactions and 28 genes.
The model file names no subsystems; reactions are grouped by the subsystem or pathway that their identifiers have in BiGG, VMH, KEGG or MetaCyc, so a group may be only a fragment of its pathway.

1. ATP:CMP phosphotransferase, EC 2.7.4.14, 2.7.4.25
   ATP + CMP + H+ <-> ADP + CDP  (cytosol)
   Genes: MMOL_RS07690

2. 2'-Deoxycytidine diphosphate:oxidized-thioredoxin 2'-oxidoreductase, EC 1.17.4.1
   CDP + trdrd -> H2O + dCDP + trdox  (cytosol)
   Genes: MMOL_RS09740 or MMOL_RS09735

3. ATP:dCDP phosphotransferase, EC 2.7.4.6
   ATP + dCDP <-> ADP + dCTP  (cytosol)
   Genes: MMOL_RS04395

4. dCTP aminohydrolase, EC 3.5.4.13
   H2O + H+ + dCTP -> NH3 + dUTP  (cytosol)
   Genes: MMOL_RS07745

5. ATP:dUDP phosphotransferase, EC 2.7.4.6
   ATP + dUDP <-> ADP + dUTP  (cytosol)
   Genes: MMOL_RS04395

6. dUTP nucleotidohydrolase, EC 3.6.1.19, 3.6.1.23
   H2O + dUTP -> PPi + 2 H+ + dUMP  (cytosol)
   Genes: MMOL_RS01935

7. 2'-Deoxyuridine 5'-monophosphate phosphohydrolase, EC 3.1.3.5
   H2O + dUMP -> Phosphate + Deoxyuridine  (cytosol)
   Genes: MMOL_RS03760

8. 5,10-Methylenetetrahydrofolate:dUMP C-methyltransferase, EC 2.1.1.45
   5-10-Methylenetetrahydrofolate + dUMP -> dTMP + Dihydrofolate  (cytosol)
   Genes: MMOL_RS07760

9. ATP:dTMP phosphotransferase, EC 2.7.4.12, 2.7.4.13, 2.7.4.9
   ATP + H+ + dTMP <-> ADP + dTDP  (cytosol)
   Genes: MMOL_RS05770

10. ATP:dTDP phosphotransferase, EC 2.7.4.6
   ATP + dTDP <-> ADP + TTP  (cytosol)
   Genes: MMOL_RS04395

11. ATP:dCMP phosphotransferase, EC 2.7.4.14, 2.7.4.25
   ATP + H+ + dCMP <-> ADP + dCDP  (cytosol)
   Genes: MMOL_RS07690

12. NADPH:oxidized-thioredoxin oxidoreductase, EC 1.6.4.5, 1.8.1.9
   NADPH + H+ + trdox <-> NADP + trdrd  (cytosol)
   Genes: MMOL_RS05315 and MMOL_RS07295

13. 2'-Deoxyuridine 5'-diphosphate:oxidized-thioredoxin 2'-oxidoreductase, EC 1.17.4.1
   UDP + trdrd -> H2O + dUDP + trdox  (cytosol)
   Genes: MMOL_RS09740 or MMOL_RS09735

14. ATP:CDP phosphotransferase, EC 2.7.4.6
   ATP + CDP <-> ADP + CTP  (cytosol)
   Genes: MMOL_RS04395

15. UTP:ammonia ligase(ADP-forming), EC 6.3.4.2
   ATP + NH3 + UTP <-> ADP + Phosphate + CTP + 2 H+  (cytosol)
   Genes: MMOL_RS07865

16. CTP aminohydrolase, EC 3.5.4.13
   H2O + CTP + H+ -> NH3 + UTP  (cytosol)
   Genes: MMOL_RS07745

17. UTP:L-glutamine amido-ligase (ADP-forming), EC 6.3.4.2
   H2O + ATP + L-Glutamine + UTP -> ADP + Phosphate + L-Glutamate + CTP + 2 H+  (cytosol)
   Genes: MMOL_RS07865

18. ATP:UDP phosphotransferase, EC 2.7.4.6
   ATP + UDP <-> ADP + UTP  (cytosol)
   Genes: MMOL_RS04395

19. Orotidine-5'-phosphate:diphosphate phospho-alpha-D-ribosyl-transferase, EC 2.4.2.10
   PRPP + Orotate -> PPi + H+ + Orotidylic acid  (cytosol)
   Genes: MMOL_RS11370

20. orotidine-5'-phosphate carboxy-lyase (UMP-forming), EC 4.1.1.23
   H+ + Orotidylic acid -> CO2 + UMP  (cytosol)
   Genes: MMOL_RS07710

21. ATP:UMP phosphotransferase, EC 2.7.4.14, 2.7.4.22, 2.7.4.4
   ATP + H+ + UMP -> ADP + UDP  (cytosol)

22. (S)-Dihydroorotate amidohydrolase, EC 3.5.2.3
   H2O + S-Dihydroorotate <-> H+ + N-Carbamoyl-L-aspartate  (cytosol)
   Genes: MMOL_RS10235 and MMOL_RS03210

23. ITP:cytidine 5'-phosphotransferase, EC 2.7.1.48
   ITP + Cytidine <-> CMP + H+ + IDP  (cytosol)
   Genes: MMOL_RS07690

24. uracil hydro-lyase (adding D-ribose 5-phosphate;pseudouridine-5'-phosphate-forming), EC 3.2.-.-, 4.2.1.70
   Uracil + ribose-5-phosphate -> H2O + Pseudouridine 5'-phosphate  (cytosol)
   Genes: (MMOL_RS00160 and MMOL_RS01075 and MMOL_RS04970) or (MMOL_RS03545 and MMOL_RS04470 and MMOL_RS07625 and MMOL_RS04190 and MMOL_RS03030)

25. UMP:diphosphate phospho-alpha-D-ribosyltransferase, EC 2.4.2.9
   Uracil + PRPP -> PPi + H+ + UMP  (cytosol)
   Genes: MMOL_RS03220

26. hydrogen-carbonate:L-glutamine amido-ligase (ADP-forming, carbamate-phosphorylating), EC 6.3.5.5
   H2O + 2 ATP + L-Glutamine + H2CO3 -> 2 ADP + Phosphate + L-Glutamate + 2 H+ + Carbamoylphosphate  (cytosol)
   Genes: MMOL_RS08640 and MMOL_RS08645

27. Carbamoyl-phosphate:L-aspartate carbamoyltransferase, EC 2.1.3.2
   L-Aspartate + Carbamoylphosphate -> Phosphate + H+ + N-Carbamoyl-L-aspartate  (cytosol)
   Genes: MMOL_RS03215